One subsystem of Lactobacillus casei UW1 (Tjmoutinho/Lactobacillus), a genome-scale metabolic model of Lacticaseibacillus casei UW1: 7 reactions and 3 genes.
The model file names no subsystems; reactions are grouped by the subsystem or pathway that their identifiers have in BiGG, VMH, KEGG or MetaCyc, so a group may be only a fragment of its pathway.

- H2O + NAD + 3-Methylsalicylaldehyde <-> NADH + 2 H+ + 3-Methylsalicylate in the cytosol. rxn04723 (EC 1.2.1.-), encoded by 1051660_._3_._peg_._74.
- NAD + (2-Naphthyl)methanol <-> NADH + H+ + 2-Naphthaldehyde in the cytosol. (2-naphthyl)methanol:NAD+ oxidoreductase (EC 1.1.1.1), encoded by 1051660_._3_._peg_._2280 or 1051660_._3_._peg_._739.
- H2O + NAD + 2-Naphthaldehyde <-> NADH + 2 H+ + 2-Naphthoic acid in the cytosol. rxn04737 (EC 1.2.1.-), encoded by 1051660_._3_._peg_._74.
- H2O + NAD + Salicylaldehyde <-> NADH + 2 H+ + SALC in the cytosol. salicylaldehyde:NAD+ oxidoreductase (EC 1.2.1.-, 1.2.1.65), encoded by 1051660_._3_._peg_._74.
- NAD + 1-Naphthalenemethanol <-> NADH + H+ + 1-Naphthaldehyde in the cytosol. 1-hydroxymethylnaphthalene:NAD+ oxidoreductase (EC 1.1.1.1), encoded by 1051660_._3_._peg_._2280 or 1051660_._3_._peg_._739.
- H2O + NAD + 1-Naphthaldehyde <-> NADH + 2 H+ + 1-Naphthoic acid in the cytosol. rxn04727 (EC 1.2.1.-), encoded by 1051660_._3_._peg_._74.
- H2O + NAD + 4-Hydroxymethylsalicylaldehyde <-> NADH + 2 H+ + 4-Hydroxymethylsalicylate in the cytosol. rxn04744 (EC 1.2.1.-), encoded by 1051660_._3_._peg_._74.

Genes: 1051660_._3_._peg_._74, 1051660_._3_._peg_._2280, 1051660_._3_._peg_._739

Subsystem: Naphthalene degradation